Generated by homology with MetaCyc database (JunGeng/Microbiota-D3): CMP-3-deoxy-D-manno-octulosonate biosynthesis
Organism: Pseudoflavonifractor capillosus ATCC 29799
3 reactions and 3 genes.

1. 3-deoxy-D-manno-octulosonate 8-phosphate synthase;3-deoxy-8-phosphooctulonate synthase, EC 2.5.1.55
   D-arabinofuranose 5-phosphate + phosphoenolpyruvate + H2O -> 3-deoxy-D-manno-octulosonate 8-phosphate + phosphate  (system)
   Genes: WP_006572144.1

2. 3-deoxy-D-manno-octulosonate 8-phosphate phosphatase, EC 3.1.3.45
   3-deoxy-D-manno-octulosonate 8-phosphate + H2O -> 3-deoxy-alpha-D-manno-2-octulosonate + phosphate  (system)
   Genes: WP_052647172.1

3. arabinose-5-phosphate isomerase;D-arabinose 5-phosphate isomerase, EC 5.3.1.13
   aldehydo-D-arabinose 5-phosphate <-> D-ribulose 5-phosphate  (system)
   Genes: WP_006572143.1